A KEGG organism pathway
Organism: Hydrogenobaculum sp. SN (Prokaryotes > Bacteria > Aquificota > Hydrogenobaculum)
Derived from the reference map by orthology, which does not show that the pathway is active here.

Reaction sequence 1 (genes listed for only part of it):
Step 1: GTP => 2,5-Diamino-6-(5-phospho-D-ribosylamino)pyrimidin-4(3H)-one. GTP + 4 H2O <=> Formate + 2,5-Diamino-6-(5-phospho-D-ribosylamino)pyrimidin-4(3H)-one + 2 Orthophosphate (R00425, EC 3.5.4.25). Catalysed by 3,4-dihydroxy 2-butanone 4-phosphate synthase / GTP cyclohydrolase II: HydSN_1360.
Step 2: 2,5-Diamino-6-(5-phospho-D-ribosylamino)pyrimidin-4(3H)-one => 5-Amino-6-(5'-phosphoribosylamino)uracil. 2,5-Diamino-6-(5-phospho-D-ribosylamino)pyrimidin-4(3H)-one + H2O <=> 5-Amino-6-(5'-phosphoribosylamino)uracil + Ammonia (R03459, EC 3.5.4.26). Catalysed by diaminohydroxyphosphoribosylaminopyrimidine deaminase / 5-amino-6-(5-phosphoribosylamino)uracil reductase: HydSN_0504.
Step 3: 5-Amino-6-(5'-phosphoribosylamino)uracil => 5-Amino-6-(5'-phospho-D-ribitylamino)uracil. 5-Amino-6-(5'-phospho-D-ribitylamino)uracil + NADP+ <=> 5-Amino-6-(5'-phosphoribosylamino)uracil + NADPH + H+ (R03458, EC 1.1.1.193). Catalysed by diaminohydroxyphosphoribosylaminopyrimidine deaminase / 5-amino-6-(5-phosphoribosylamino)uracil reductase: HydSN_0504.
Step 4: 5-Amino-6-(5'-phospho-D-ribitylamino)uracil => 5-Amino-6-(1-D-ribitylamino)uracil. Reaction R07280. No gene is listed for this step.
Step 5: New starting compound: D-Ribulose 5-phosphate => L-3,4-Dihydroxybutan-2-one 4-phosphate. D-Ribulose 5-phosphate <=> L-3,4-Dihydroxybutan-2-one 4-phosphate + Formate (R07281, EC 4.1.99.12). Catalysed by 3,4-dihydroxy 2-butanone 4-phosphate synthase / GTP cyclohydrolase II: HydSN_1360.
Step 6: 5-Amino-6-(1-D-ribitylamino)uracil + L-3,4-Dihydroxybutan-2-one 4-phosphate => 6,7-Dimethyl-8-(D-ribityl)lumazine. 5-Amino-6-(1-D-ribitylamino)uracil + L-3,4-Dihydroxybutan-2-one 4-phosphate <=> 6,7-Dimethyl-8-(D-ribityl)lumazine + 2 H2O + Orthophosphate (R04457, EC 2.5.1.78). Catalysed by 6,7-dimethyl-8-ribityllumazine synthase: HydSN_0549.
Step 7: 6,7-Dimethyl-8-(D-ribityl)lumazine => Riboflavin. 2 6,7-Dimethyl-8-(D-ribityl)lumazine <=> Riboflavin + 5-Amino-6-(1-D-ribitylamino)uracil (R00066, EC 2.5.1.9). Catalysed by riboflavin synthase: HydSN_0867.
Step 8: Riboflavin => FMN. ATP + Riboflavin <=> ADP + FMN (R00549, EC 2.7.1.26). Catalysed by riboflavin kinase / FMN adenylyltransferase: HydSN_1292.
Step 9: FMN => FAD. ATP + FMN <=> Diphosphate + FAD (R00161, EC 2.7.7.2). Catalysed by riboflavin kinase / FMN adenylyltransferase: HydSN_1292.

Further reactions:
2,5-Diamino-6-(5-phospho-D-ribosylamino)pyrimidin-4(3H)-one => 2,5-Diamino-6-(5-phospho-D-ribitylamino)pyrimidin-4(3H)-one. 2,5-Diamino-6-(5-phospho-D-ribosylamino)pyrimidin-4(3H)-one + NADH + H+ <=> 2,5-Diamino-6-(5-phospho-D-ribitylamino)pyrimidin-4(3H)-one + NAD+ (R09375, EC 1.1.1.302). Catalysed by 2,5-diamino-6-(ribosylamino)-4(3H)-pyrimidinone 5'-phosphate reductase: HydSN_0071.
2,5-Diamino-6-(5-phospho-D-ribosylamino)pyrimidin-4(3H)-one => 2,5-Diamino-6-(5-phospho-D-ribitylamino)pyrimidin-4(3H)-one. 2,5-Diamino-6-(5-phospho-D-ribosylamino)pyrimidin-4(3H)-one + NADPH + H+ <=> 2,5-Diamino-6-(5-phospho-D-ribitylamino)pyrimidin-4(3H)-one + NADP+ (R09376, EC 1.1.1.302). Catalysed by 2,5-diamino-6-(ribosylamino)-4(3H)-pyrimidinone 5'-phosphate reductase: HydSN_0071.
Dimethylallyl phosphate + Reduced FMN => Prenylated FMNH2. Dimethylallyl phosphate + Reduced FMN <=> Prenylated FMNH2 + Orthophosphate (R11225, EC 2.5.1.129). Catalysed by flavin prenyltransferase: HydSN_1519.

Compounds on the reference map, across all species:
FAD; GTP; FMN; D-Ribulose 5-phosphate; Dimethylallyl diphosphate; Riboflavin; Ribitol; Reduced riboflavin; 5-Amino-6-(5'-phosphoribosylamino)uracil; 2,5-Diamino-6-(5-phospho-D-ribosylamino)pyrimidin-4(3H)-one; FADH2; Prenol; Lumichrome; Reduced FMN; Dimethylbenzimidazole; 6,7-Dimethyl-8-(D-ribityl)lumazine; 5-Amino-6-(5'-phospho-D-ribitylamino)uracil; 5-Amino-6-(1-D-ribitylamino)uracil; 7-Hydroxy-6-methyl-8-ribityllumazine; L-3,4-Dihydroxybutan-2-one 4-phosphate; 2-Amino-5-formylamino-6-(5-phospho-D-ribosylamino)pyrimidin-4(3H)-one; 2,5-Diamino-6-(5-phospho-D-ribitylamino)pyrimidin-4(3H)-one; Dimethylallyl phosphate; Prenylated FMNH2

The pathway described above: Riboflavin metabolism - Hydrogenobaculum sp. SN
KEGG pathway hys00740
Class: Metabolism > Metabolism of cofactors and vitamins

Related pathways:
Pentose phosphate pathway; Pentose and glucuronate interconversions; Purine metabolism; Porphyrin metabolism; Terpenoid backbone biosynthesis
